Pathway: Biosynthesis of nucleotide sugars - Agrobacterium rubi
KEGG pathway arui01250
Organism: Agrobacterium rubi (Prokaryotes > Bacteria > Alphaproteobacteria > Agrobacterium)
Projected from a reference pathway through KEGG orthologs, so not all of it need apply to this organism.
Class: Pathway map

UDP-MurNAc biosynthesis, Fru-6P => UDP-MurNAc (module M00995, complete in this genome):
Step 1: D-Fructose 6-phosphate => D-Glucosamine 6-phosphate. L-Glutamine + D-Fructose 6-phosphate <=> L-Glutamate + D-Glucosamine 6-phosphate (R00768, EC 2.6.1.16). Catalysed by glutamine---fructose-6-phosphate transaminase (isomerizing): glmS (G6M88_02225), G6M88_18835.
Step 2: D-Glucosamine 6-phosphate => alpha-D-Glucosamine 1-phosphate. alpha-D-Glucosamine 1-phosphate <=> D-Glucosamine 6-phosphate (R02060, EC 5.4.2.10). Catalysed by phosphoglucosamine mutase: G6M88_04865.
Step 3: alpha-D-Glucosamine 1-phosphate => N-Acetyl-alpha-D-glucosamine 1-phosphate. Acetyl-CoA + alpha-D-Glucosamine 1-phosphate <=> CoA + N-Acetyl-alpha-D-glucosamine 1-phosphate (R05332, EC 2.3.1.157). Catalysed by bifunctional UDP-N-acetylglucosamine pyrophosphorylase / glucosamine-1-phosphate N-acetyltransferase: glmU (G6M88_02230).
Step 4: N-Acetyl-alpha-D-glucosamine 1-phosphate => UDP-N-acetyl-alpha-D-glucosamine. UTP + N-Acetyl-alpha-D-glucosamine 1-phosphate <=> Diphosphate + UDP-N-acetyl-alpha-D-glucosamine (R00416, EC 2.7.7.23). Catalysed by bifunctional UDP-N-acetylglucosamine pyrophosphorylase / glucosamine-1-phosphate N-acetyltransferase: glmU.
Step 5: UDP-N-acetyl-alpha-D-glucosamine => UDP-N-acetyl-3-(1-carboxyvinyl)-D-glucosamine. Phosphoenolpyruvate + UDP-N-acetyl-alpha-D-glucosamine <=> UDP-N-acetyl-3-(1-carboxyvinyl)-D-glucosamine + Orthophosphate (R00660, EC 2.5.1.7). Catalysed by UDP-N-acetylglucosamine 1-carboxyvinyltransferase: murA (G6M88_10020).
Step 6: UDP-N-acetyl-3-(1-carboxyvinyl)-D-glucosamine => UDP-N-acetylmuramate. UDP-N-acetylmuramate + NAD+ <=> UDP-N-acetyl-3-(1-carboxyvinyl)-D-glucosamine + NADH + H+ (R03191, EC 1.3.1.98). Catalysed by UDP-N-acetylmuramate dehydrogenase: murB (G6M88_03010). Alternatively: UDP-N-acetylmuramate + NADP+ <=> UDP-N-acetyl-3-(1-carboxyvinyl)-D-glucosamine + NADPH + H+ (R03192, EC 1.3.1.98). Catalysed by UDP-N-acetylmuramate dehydrogenase: murB.

dTDP-L-Rha biosynthesis, Glc-1P => dTDP-L-Rha (module M00793, complete in this genome):
Step 1: D-Glucose 1-phosphate => dTDP-glucose. dTTP + D-Glucose 1-phosphate <=> Diphosphate + dTDP-glucose (R02328, EC 2.7.7.24). Catalysed by glucose-1-phosphate thymidylyltransferase: rfbA (G6M88_15250).
Step 2: dTDP-glucose => dTDP-4-oxo-6-deoxy-D-glucose. dTDP-glucose <=> dTDP-4-oxo-6-deoxy-D-glucose + H2O (R06513, EC 4.2.1.46). Catalysed by dTDP-glucose 4,6-dehydratase: rfbB (G6M88_15260).
Step 3: dTDP-4-oxo-6-deoxy-D-glucose <=> dTDP-4-dehydro-beta-L-rhamnose (R06514, EC 5.1.3.13). Catalysed by dTDP-4-dehydrorhamnose 3,5-epimerase: rfbC (G6M88_15265).
Step 4: dTDP-4-dehydro-beta-L-rhamnose => dTDP-L-rhamnose. dTDP-L-rhamnose + NADP+ <=> dTDP-4-dehydro-beta-L-rhamnose + NADPH + H+ (R02777, EC 1.1.1.133). Catalysed by dTDP-4-dehydrorhamnose reductase: rfbD (G6M88_15255).

UDP-Glc biosynthesis, Glc => UDP-Glc (module M00549, complete in this genome):
Step 1: alpha-D-Glucose => alpha-D-Glucose 6-phosphate. ATP + alpha-D-Glucose <=> ADP + alpha-D-Glucose 6-phosphate (R01786, EC 2.7.1.2). Catalysed by glucokinase: G6M88_08555.
Step 2: alpha-D-Glucose 6-phosphate => D-Glucose 1-phosphate. D-Glucose 1-phosphate <=> alpha-D-Glucose 6-phosphate (R00959, EC 5.4.2.2). Catalysed by phosphoglucomutase: G6M88_05480.
Step 3: D-Glucose 1-phosphate => UDP-glucose. UTP + D-Glucose 1-phosphate <=> Diphosphate + UDP-glucose (R00289, EC 2.7.7.9). Catalysed by UTP--glucose-1-phosphate uridylyltransferase: galU (G6M88_05165), G6M88_19840.

GDP-Man biosynthesis, Fru-6P => GDP-Man (module M01000, complete in this genome):
Step 1: D-Fructose 6-phosphate <=> D-Mannose 6-phosphate. D-Mannose 6-phosphate <=> D-Fructose 6-phosphate (R00772, EC 5.3.1.8). Catalysed by mannose-1-phosphate guanylyltransferase / mannose-6-phosphate isomerase: G6M88_17195, G6M88_19940; mannose-6-phosphate isomerase: G6M88_20000.
Step 2: D-Mannose 6-phosphate <=> D-Mannose 1-phosphate (R01818, EC 5.4.2.8). Catalysed by phosphomannomutase: G6M88_04365.
Step 3: D-Mannose 1-phosphate => GDP-mannose. GTP + D-Mannose 1-phosphate <=> Diphosphate + GDP-mannose (R00885, EC 2.7.7.13). Catalysed by mannose-1-phosphate guanylyltransferase / mannose-6-phosphate isomerase: G6M88_17195, G6M88_19940.

GDP-L-Fuc biosynthesis, GDP-Man => GDP-L-Fuc (module M01016, complete in this genome):
Step 1: GDP-mannose => GDP-4-dehydro-6-deoxy-D-mannose. GDP-mannose <=> GDP-4-dehydro-6-deoxy-D-mannose + H2O (R00888, EC 4.2.1.47). Catalysed by GDPmannose 4,6-dehydratase: gmd (G6M88_03480).
Step 2: GDP-4-dehydro-6-deoxy-D-mannose => GDP-L-fucose. GDP-L-fucose + NADP+ <=> GDP-4-dehydro-6-deoxy-D-mannose + NADPH + H+ (R05692, EC 1.1.1.271). Catalysed by GDP-L-fucose synthase: G6M88_03485.

UDP-GlcA/GalA biosynthesis, UDP-Glc => UDP-GlcA => UDP-GalA (module M00999, complete in this genome):
Step 1: UDP-glucose => UDP-glucuronate. UDP-glucose + H2O + 2 NAD+ <=> UDP-glucuronate + 2 NADH + 2 H+ (R00286, EC 1.1.1.22). Catalysed by UDPglucose 6-dehydrogenase: G6M88_06145.
Step 2: UDP-glucuronate <=> UDP-D-galacturonate (R01385, EC 5.1.3.6). Catalysed by UDP-glucuronate 4-epimerase: G6M88_06150.

UDP-Galf biosynthesis, UDP-Glc => UDP-Galf (module M01004, complete in this genome):
Step 1: UDP-glucose <=> UDP-alpha-D-galactose (R00291, EC 5.1.3.2). Catalysed by UDP-glucose 4-epimerase: galE (G6M88_06080).
Step 2: UDP-alpha-D-galactose <=> UDP-alpha-D-galactofuranose (R00505, EC 5.4.99.9). Catalysed by UDP-galactopyranose mutase: glf (G6M88_09890), G6M88_19450.

CMP-KDO biosynthesis, ribulose-5P => CMP-KDO (module M00063, partly present):
Step 1: D-Ribulose 5-phosphate => D-Arabinose 5-phosphate. D-Arabinose 5-phosphate <=> D-Ribulose 5-phosphate (R01530, EC 5.3.1.13). Catalysed by arabinose-5-phosphate isomerase: G6M88_05150.
Step 2: D-Arabinose 5-phosphate => 3-Deoxy-D-manno-octulosonate 8-phosphate. 3-Deoxy-D-manno-octulosonate 8-phosphate + Orthophosphate <=> Phosphoenolpyruvate + D-Arabinose 5-phosphate + H2O (R03254, EC 2.5.1.55). Catalysed by 2-dehydro-3-deoxyphosphooctonate aldolase (KDO 8-P synthase): kdsA (G6M88_00365).
Step 3: 3-Deoxy-D-manno-octulosonate 8-phosphate => 3-Deoxy-D-manno-octulosonate. Reaction R03350. No gene is listed for this step.
Step 4: 3-Deoxy-D-manno-octulosonate => CMP-3-deoxy-D-manno-octulosonate. CTP + 3-Deoxy-D-manno-octulosonate <=> Diphosphate + CMP-3-deoxy-D-manno-octulosonate (R03351, EC 2.7.7.38). Catalysed by 3-deoxy-manno-octulosonate cytidylyltransferase (CMP-KDO synthetase): G6M88_07875.

UDP-MurNAc biosynthesis, anhMurNAc => UDP-MurNAc (module M00996, partly present):
Step 1: 1,6-Anhydro-N-acetyl-beta-muramate => N-Acetylmuramic acid 6-phosphate. ATP + 1,6-Anhydro-N-acetyl-beta-muramate + H2O <=> ADP + N-Acetylmuramic acid 6-phosphate (R12755, EC 2.7.1.170). Catalysed by anhydro-N-acetylmuramic acid kinase: G6M88_02415.
Step 2: N-Acetylmuramic acid 6-phosphate => N-Acetylmuramate. Reaction R11785. No gene is listed for this step.
Step 3: N-Acetylmuramate => N-Acetylmuramic acid alpha-1-phosphate. N-Acetylmuramate + ATP <=> N-Acetylmuramic acid alpha-1-phosphate + ADP (R11024, EC 2.7.1.221). Catalysed by N-acetylmuramate 1-kinase: tsaE (G6M88_07665).
Step 4: N-Acetylmuramic acid alpha-1-phosphate => UDP-N-acetylmuramate. N-Acetylmuramic acid alpha-1-phosphate + UTP <=> UDP-N-acetylmuramate + Diphosphate (R11025, EC 2.7.7.99). Catalysed by N-acetyl-alpha-D-muramate 1-phosphate uridylyltransferase: G6M88_07660.

Further reactions:
* UDP-N-acetyl-alpha-D-glucosamine => UDP-N-acetyl-2-amino-2-deoxy-D-glucuronate. UDP-N-acetyl-alpha-D-glucosamine + 2 NAD+ + H2O <=> UDP-N-acetyl-2-amino-2-deoxy-D-glucuronate + 2 NADH + 2 H+ (R00421, EC 1.1.1.136). Catalysed by UDP-N-acetyl-D-glucosamine dehydrogenase: G6M88_06435.
* D-Glucose 1-phosphate => ADP-glucose. ATP + D-Glucose 1-phosphate <=> Diphosphate + ADP-glucose (R00948, EC 2.7.7.27). Catalysed by glucose-1-phosphate adenylyltransferase: glgC (G6M88_05470).
* GDP-mannose => GDP-D-mannuronate. GDP-mannose + H2O + 2 NAD+ <=> GDP-D-mannuronate + 2 NADH + 2 H+ (R00880, EC 1.1.1.132). Catalysed by GDP-mannose 6-dehydrogenase: G6M88_17210.
* alpha-D-Glucose 6-phosphate <=> D-Fructose 6-phosphate (R13199, EC 5.3.1.9). Catalysed by glucose-6-phosphate isomerase: pgi (G6M88_09345).
* UDP-L-arabinose <=> UDP-L-arabinofuranose (R09009, EC 5.4.99.9). Catalysed by UDP-galactopyranose mutase: glf, G6M88_19450.
* N-Acetyl-D-glucosamine => N-Acetyl-alpha-D-glucosamine 1-phosphate. N-Acetyl-D-glucosamine + ATP <=> N-Acetyl-alpha-D-glucosamine 1-phosphate + ADP (R08968, EC 2.7.1.162, 2.7.1.-). Catalysed by N-acetylmuramate 1-kinase: tsaE.
* D-Fructose => D-Fructose 6-phosphate. ATP + D-Fructose <=> ADP + D-Fructose 6-phosphate (R00760, EC 2.7.1.4). Catalysed by fructokinase: G6M88_09310.

Modules complete in this genome:
* UDP-Glc biosynthesis, Glc => UDP-Glc (M00549)
* dTDP-L-Rha biosynthesis, Glc-1P => dTDP-L-Rha (M00793)
* UDP-GlcNAc biosynthesis, prokaryotes, Fru-6P => UDP-GlcNAc (M00909)
* UDP-MurNAc biosynthesis, Fru-6P => UDP-MurNAc (M00995)
* GDP-L-Fuc biosynthesis, GDP-Man => GDP-L-Fuc (M01016)
* UDP-GlcA/GalA biosynthesis, UDP-Glc => UDP-GlcA => UDP-GalA (M00999)
* UDP-Galf biosynthesis, UDP-Glc => UDP-Galf (M01004)
* GDP-Man biosynthesis, Fru-6P => GDP-Man (M01000)
